A KEGG organism pathway
Organism: Ancylobacter polymorphus (Prokaryotes > Bacteria > Alphaproteobacteria > Ancylobacter)
Genes are placed on KEGG's reference pathway by orthology. The organism may not use every step.

Reaction sequence 1:
1) Nitrate => Nitrite. Nitrite + Acceptor + H2O <=> Nitrate + Reduced acceptor (R00798, EC 1.7.99.-). Catalysed by assimilatory nitrate reductase catalytic subunit: K9D25_01875.
2) Nitrite => Ammonia. Ammonia + 2 H2O + 6 Oxidized ferredoxin <=> Nitrite + 6 Reduced ferredoxin + 6 H+ (R00790, EC 1.7.7.1). Catalysed by ferredoxin-nitrite reductase: K9D25_01885. Alternatively: Ammonia + 3 NAD+ + 2 H2O <=> Nitrite + 3 NADH + 3 H+ (R00787, EC 1.7.1.4). Catalysed by nitrite reductase [NAD(P)H] large subunit: K9D25_01890. Alternatively: Ammonia + 3 NADP+ + 2 H2O <=> Nitrite + 3 NADPH + 3 H+ (R00789, EC 1.7.1.4). Catalysed by nitrite reductase [NAD(P)H] large subunit: K9D25_01890.

Name of this pathway: Nitrogen cycle - Ancylobacter polymorphus
KEGG pathway apol01310
Class: Pathway map

Modules complete in this genome:
- Assimilatory nitrate reduction, nitrate => ammonia (M00531)
